One subsystem of EMBL GEMs Ruminococcus lactaris ATCC 29176, a genome-scale metabolic model of Ruminococcus lactaris ATCC 29176: 4 reactions and 7 genes.
The model file names no subsystems; reactions are grouped by the subsystem or pathway that their identifiers have in BiGG, VMH, KEGG or MetaCyc, so a group may be only a fragment of its pathway.

- H2O + (R)-S-Lactoylglutathione → Reduced glutathione + H+ + D-Lactate in the cytosol. Hydroxyacylglutathione hydrolase (EC 3.1.2.6), encoded by NQ541_RS09145.
- H+ + D-Lactaldehyde + Nicotinamide adenine dinucleotide - reduced ⇌ (R)-Propane-1,2-diol + Nicotinamide adenine dinucleotide in the cytosol. Lacaldehyde reductase (R-propane-1,2-diol forming) (EC 1.1.1.77), encoded by fucO.
- Dihydroxyacetone phosphate → Methylglyoxal + Phosphate in the cytosol. Methylglyoxal synthase (EC 4.2.3.3), encoded by NQ541_RS05380 or NQ541_RS01330 (can also be spontaneous).
- H+ + Methylglyoxal + Nicotinamide adenine dinucleotide phosphate - reduced → Acetol + Nicotinamide adenine dinucleotide phosphate in the cytosol. Aldose reductase (methylglyoxal) (EC 1.1.1.-), encoded by NQ541_RS12650 or mgrA or NQ541_RS12695.

Genes: NQ541_RS12650, mgrA, NQ541_RS12695, NQ541_RS09145, fucO, NQ541_RS05380, NQ541_RS01330

Subsystem: Methylglyoxal Metabolism